Glyoxylate and dicarboxylate metabolism in Nitrobacter winogradskyi
Subsystem of Nitrobacter_winogradskyi_Nb-255_SEED_model (chaplenf/microBiome-v2.1), a genome-scale metabolic model of Nitrobacter winogradskyi. It holds 13 reactions and 13 genes.
The model file names no subsystems; reactions are grouped by the subsystem or pathway that their identifiers have in BiGG, VMH, KEGG or MetaCyc, so a group may be only a fragment of its pathway.

1. D-Ribulose 1,5-bisphosphate carboxy-lyase (dimerizing) (rxn02251), EC 4.1.1.-, 4.1.1.39
   O2 + D-Ribulose 1,5-bisphosphate => 2 H+ + 3-Phosphoglycerate + 2-Phosphoglycolate  (cytosol)
   Genes: (peg.1323 and peg.1324) or (peg.2731 and peg.2732)

2. 2-Phosphoglycolate phosphohydrolase (rxn00980), EC 3.1.3.18
   H2O + 2-Phosphoglycolate => Phosphate + H+ + Glycolate  (cytosol)
   Genes: peg.1982

3. glycolaldehyde:NAD+ oxidoreductase (rxn00979), EC 1.2.1.21
   H2O + NAD + Glycolaldehyde <=> NADH + 2 H+ + Glycolate  (cytosol)
   Genes: GAP_FILLING

4. (S)-2-Hydroxy-acid:oxygen 2-oxidoreductase (rxn00333), EC 1.1.3.15
   O2 + Glycolate => H2O2 + Glyoxalate  (cytosol)
   Genes: peg.2504

5. Isocitrate glyoxylate-lyase (rxn00336), EC 4.1.3.1
   Isocitrate <=> Succinate + Glyoxalate  (cytosol)
   Genes: peg.2995

6. Glycolate:NAD+ oxidoreductase (rxn00512), EC 1.1.1.26
   NAD + Glycolate <=> NADH + Glyoxalate + H+  (cytosol)
   Genes: peg.34

7. Glycolate:NADP+ oxidoreductase (rxn00324), EC 1.1.1.79
   NADP + Glycolate => NADPH + Glyoxalate + H+  (cytosol)
   Genes: peg.34

8. (R)-Glycerate:NAD+ oxidoreductase (rxn01280), EC 1.1.1.60
   NAD + Glycerate => NADH + H+ + Tartronate semialdehyde  (cytosol)
   Genes: peg.1975

9. (R)-3-Hydroxybutanoyl-CoA:NADP+ oxidoreductase (rxn01453), EC 1.1.1.36
   NADP + (R)-3-Hydroxybutanoyl-CoA => NADPH + H+ + Acetoacetyl-CoA  (cytosol)
   Genes: peg.3068

10. (R)-Glycerate:NADP+ oxidoreductase (rxn01281), EC 1.1.1.60
   NADP + Glycerate => NADPH + H+ + Tartronate semialdehyde  (cytosol)
   Genes: peg.1975

11. hydrogen-peroxide:hydrogen-peroxide oxidoreductase (rxn00006), EC 1.11.1.6
   2 H2O2 => 2 H2O + O2  (cytosol)
   Genes: peg.27

12. 10-Formyltetrahydrofolate amidohydrolase (rxn00691), EC 3.5.1.10
   H2O + 10-Formyltetrahydrofolate => Formate + H+ + Tetrahydrofolate  (cytosol)
   Genes: peg.2263

13. glycine synthase (rxn00908), EC 1.4.4.2, 1.8.1.4, 2.1.2.10
   NAD + Glycine + Tetrahydrofolate => NADH + CO2 + NH3 + 5-10-Methylenetetrahydrofolate  (cytosol)